Vitamin B2 metabolism in Bacteroides fragilis CL03T12C07
Subsystem of AGORA2 Bacteroides fragilis CL03T12C07, a genome-scale metabolic model of Bacteroides fragilis CL03T12C07, version 2.01. It holds 14 reactions and 21 genes.

1. 3,4-Dihydroxy-2-butanone-4-phosphate synthase, EC 4.1.99.12
   D-ribulose 5-phosphate(2-) -> 3,4-dihydroxy-2-butanone 4-phosphate + Formate + H+  (cytosol)
   Genes: 997879.3."1095_6.peg or 997879.3.4408_6".peg

2. riboflavin synthase, EC 2.5.1.9
   4-(1-D-Ribitylamino)-5-aminouracil + 3,4-dihydroxy-2-butanone 4-phosphate -> 6,7-Dimethyl-8-(1-D-ribityl)lumazine + 2 H2O + phosphate  (cytosol)
   Genes: 997879.3.4590_8.peg

3. riboflavin synthase, EC 2.5.1.9
   2 6,7-Dimethyl-8-(1-D-ribityl)lumazine -> 4-(1-D-Ribitylamino)-5-aminouracil + Riboflavin  (cytosol)
   Genes: 997879.3.1522_10.peg

4. Riboflavin Kinase, EC 2.7.1.26
   ATP + Riboflavin -> ADP + FMN + H+  (cytosol)
   Genes: 997879.3.354_19_17.peg

5. FMN Adenylyltransferase, EC 2.7.7.2
   ATP + FMN + H+ -> FAD + Diphosphate  (cytosol)
   Genes: 997879.3.354_19_17.peg

6. FMN reductase, EC 1.5.1.29
   FMN + H+ + NADH -> Reduced FMN + NAD+  (cytosol)
   Genes: WP_005789736.1

7. diaminohydroxyphosphoribosylaminopryrimidine deaminase (25drapp), EC 3.5.4.26
   2,5-Diamino-6-(ribosylamino)-4-(3H)-pyrimidinone 5-phosphate + H2O + H+ -> 5-Amino-6-(5-phosphoribosylamino)uracil + Ammonium  (cytosol)
   Genes: 997879.3.1019_2_5.peg

8. 5-amino-6-(5-phosphoribosylamino)uracil reductase, EC 1.1.1.193
   5-Amino-6-(5-phosphoribosylamino)uracil + H+ + NADPH -> 5-Amino-6-(5-phosphoribitylamino)uracil + NADP+  (cytosol)
   Genes: 997879.3.1019_2_5.peg

9. pyrimidine phosphatase, EC 3.1.3.-
   5-Amino-6-(5-phosphoribitylamino)uracil + H2O -> 4-(1-D-Ribitylamino)-5-aminouracil + phosphate  (cytosol)

10. Ferroxidase, EC 1.16.3.1
   4 Fe2+ + 4 H+ + O2 -> 4 Fe3+ + 2 H2O  (cytosol)
   Genes: HMPREF1067_RS02150

11. GTP cyclohydrolase II, EC 3.5.4.25
   GTP + 3 H2O -> 2,5-Diamino-6-hydroxy-4-(5-phosphoribosylamino)-pyrimidine + Formate + 2 H+ + Diphosphate  (cytosol)
   Genes: 997879.3.1095_6.peg

12. diaminohydroxyphosphoribosylaminopyrimidine deaminase, EC 3.5.4.26
   2,5-Diamino-6-hydroxy-4-(5-phosphoribosylamino)-pyrimidine + H2O + H+ -> 5-Amino-6-(5-phosphoribosylamino)uracil + Ammonium  (cytosol)
   Genes: (HMPREF1067_RS06235 or WP_005787329.1 or HMPREF1067_RS16330) and HMPREF1067_RS16330

13. GTP diphosphokinase, EC 2.7.6.5
   ATP + GTP -> AMP + Guanosine 3-diphosphate 5-triphosphate + H+  (cytosol)
   Genes: HMPREF1067_RS05875 or HMPREF1067_RS14925 or (WP_005784842.1 or WP_005787468.1)

14. 5-Nucleotidase (dTMP), EC 3.1.3.35, 3.1.3.5, 3.1.3.89
   H2O + NMN -> phosphate + N-Ribosylnicotinamide  (cytosol)
   Genes: HMPREF1067_RS16110 or HMPREF1067_RS13775 or HMPREF1067_RS07555 or HMPREF1067_RS16115 or WP_005784454.1

Genes: 997879.3.1019_2_5.peg, 997879.3."1095_6.peg, 997879.3.4408_6".peg, HMPREF1067_RS06235, WP_005787329.1, HMPREF1067_RS16330, HMPREF1067_RS02150, 997879.3.354_19_17.peg, WP_005789736.1, 997879.3.1095_6.peg, HMPREF1067_RS05875, HMPREF1067_RS14925, WP_005784842.1, WP_005787468.1, HMPREF1067_RS16110, HMPREF1067_RS13775, HMPREF1067_RS07555, HMPREF1067_RS16115, WP_005784454.1, 997879.3.4590_8.peg, 997879.3.1522_10.peg